# Metabolic pathways - Roseinatronobacter sp. S2 (part 7 of 9)
KEGG pathway pbae01100
Organism: Roseinatronobacter sp. S2 (Prokaryotes > Bacteria > Alphaproteobacteria > Roseinatronobacter)
Projected from a reference pathway through KEGG orthologs, so not all of it need apply to this organism.

Further reactions
* Succinate semialdehyde <=> 2,4-Dihydroxyhept-2-enedioate. Succinate semialdehyde + Pyruvate <=> 2,4-Dihydroxyhept-2-enedioate (R01647, EC 4.1.2.52). Catalysed by 4-hydroxy-2-oxoheptanedioate aldolase: P8S53_15440.
* 2-Hydroxy-6-oxoocta-2,4,7-trienoate <=> 3-Vinylcatechol. 3-Vinylcatechol + Oxygen <=> 2-Hydroxy-6-oxoocta-2,4,7-trienoate (R05404, EC 1.13.11.2). Catalysed by catechol 2,3-dioxygenase: P8S53_01795.
* 2-Methylprop-2-enoyl-CoA <=> (S)-3-Hydroxyisobutyryl-CoA. 2-Methylprop-2-enoyl-CoA + H2O <=> (S)-3-Hydroxyisobutyryl-CoA (R04224, EC 4.2.1.17). Catalysed by 3-hydroxyacyl-CoA dehydrogenase / enoyl-CoA hydratase / 3-hydroxybutyryl-CoA epimerase: P8S53_07460, P8S53_18385.
* (S)-3-Hydroxyisobutyrate <=> (S)-Methylmalonate semialdehyde. (S)-3-Hydroxyisobutyrate + NAD+ <=> (S)-Methylmalonate semialdehyde + NADH + H+ (R05066, EC 1.1.1.31). Catalysed by 3-hydroxyisobutyrate dehydrogenase: mmsB (P8S53_11285), P8S53_14330.
* (S)-Methylmalonate semialdehyde <=> Propanoyl-CoA. (S)-Methylmalonate semialdehyde + CoA + NAD+ <=> Propanoyl-CoA + CO2 + NADH + H+ (R00935, EC 1.2.1.27). Catalysed by malonate-semialdehyde dehydrogenase (acetylating) / methylmalonate-semialdehyde dehydrogenase: P8S53_11270.
* (S)-Methylmalonate semialdehyde <=> Methylmalonate. (S)-Methylmalonate semialdehyde + NAD+ + H2O <=> Methylmalonate + NADH + H+ (R03869, EC 1.2.1.3). Catalysed by aldehyde dehydrogenase (NAD+): P8S53_03070, P8S53_14030, P8S53_19115.
* (S)-Methylmalonate semialdehyde <=> L-3-Aminoisobutanoate. L-Alanine + (S)-Methylmalonate semialdehyde <=> Pyruvate + L-3-Aminoisobutanoate (R04187, EC 2.6.1.18). Catalysed by beta-alanine--pyruvate transaminase: P8S53_06765.
* D-Phenylalanine <=> Phenylpyruvate. D-Phenylalanine + H2O + Quinone <=> Phenylpyruvate + Ammonia + Hydroquinone (R01374, EC 1.4.5.1). Catalysed by D-amino-acid dehydrogenase: P8S53_20430.
* D-Phenylalanine <=> Phenylpyruvate. D-Phenylalanine + 2-Oxoglutarate <=> Phenylpyruvate + D-Glutamate (R01582, EC 2.6.1.21). Catalysed by D-alanine transaminase: P8S53_01330.
* 2-Phenylacetamide <=> Phenylacetic acid. 2-Phenylacetamide + H2O <=> Phenylacetic acid + Ammonia (R02540, EC 3.5.1.4). Catalysed by amidase: P8S53_15835.
* L-Phenylalanine <=> 2-Phenylacetamide. L-Phenylalanine + Oxygen <=> 2-Phenylacetamide + CO2 (R00698, EC 1.11.1.21). Catalysed by catalase-peroxidase: katG (P8S53_10775).
* Mandelonitrile <=> Prunasin. Prunasin + H2O <=> Mandelonitrile + D-Glucose (R02558, EC 3.2.1.21). Catalysed by beta-glucosidase: P8S53_15870.
* Prunasin <=> Amygdalin. Prunasin + D-Glucose <=> Amygdalin + H2O (R02985, EC 3.2.1.21). Catalysed by beta-glucosidase: P8S53_15870.
* Quercetin <=> Isoquercitrin. Isoquercitrin + H2O <=> Quercetin + beta-D-Glucose (R13065, EC 3.2.1.21). Catalysed by beta-glucosidase: P8S53_15870.
* 4-Hydroxy-3-methoxy-benzaldehyde <=> Vanillate. 4-Hydroxy-3-methoxy-benzaldehyde + NAD+ + H2O <=> Vanillate + NADH + H+ (R05699, EC 1.2.1.67). Catalysed by vanillin dehydrogenase: P8S53_03095.
* Ferulate <=> Feruloyl-CoA. Ferulate + CoA + ATP <=> Feruloyl-CoA + Products of ATP breakdown (R05744, EC 6.2.1.34). Catalysed by trans-feruloyl-CoA synthase: P8S53_04760, P8S53_17885.
* 4-Coumaryl alcohol <=> p-Hydroxyphenyl lignin (R04007, EC 1.11.1.21). Catalysed by catalase-peroxidase: katG.
* Coniferyl alcohol <=> Guaiacyl lignin (R02596, EC 1.11.1.21). Catalysed by catalase-peroxidase: katG.
* Sinapyl alcohol <=> Syringyl lignin (R03919, EC 1.11.1.21). Catalysed by catalase-peroxidase: katG.
* Itaconate <=> Itaconyl-CoA. ATP + Itaconate + CoA <=> ADP + Orthophosphate + Itaconyl-CoA (R02404, EC 6.2.1.5). Catalysed by succinyl-CoA synthetase alpha subunit: sucD; succinyl-CoA synthetase beta subunit: sucC.
* D-Ribulose 5-phosphate <=> D-Ribulose. ATP + D-Ribulose <=> ADP + D-Ribulose 5-phosphate (R01526, EC 2.7.1.47). Catalysed by D-ribulokinase: P8S53_05485.
* D-Ribulose <=> Ribitol. Ribitol + NAD+ <=> D-Ribulose + NADH + H+ (R01895, EC 1.1.1.56). Catalysed by ribitol 2-dehydrogenase: P8S53_05495.
* GTP <=> GMP. GTP + H2O <=> GMP + Diphosphate (R00426, EC 3.6.1.9). Catalysed by nucleoside triphosphate diphosphatase: mazG.
* GTP <=> Guanosine 3'-diphosphate 5'-triphosphate. ATP + GTP <=> AMP + Guanosine 3'-diphosphate 5'-triphosphate (R00429, EC 2.7.6.5). Catalysed by GTP diphosphokinase / guanosine-3',5'-bis(diphosphate) 3'-diphosphatase: P8S53_07565.
* Guanosine 3'-diphosphate 5'-triphosphate <=> Guanosine 3',5'-bis(diphosphate). Guanosine 3'-diphosphate 5'-triphosphate + H2O <=> Guanosine 3',5'-bis(diphosphate) + Orthophosphate (R03409, EC 3.6.1.11, 3.6.1.40). Catalysed by exopolyphosphatase / guanosine-5'-triphosphate,3'-diphosphate pyrophosphatase: P8S53_07860, P8S53_09390.
* Guanosine 3',5'-bis(diphosphate) <=> GDP. Guanosine 3',5'-bis(diphosphate) + H2O <=> GDP + Diphosphate (R00336, EC 3.1.7.2). Catalysed by GTP diphosphokinase / guanosine-3',5'-bis(diphosphate) 3'-diphosphatase: P8S53_07565.
* GDP <=> GTP. GTP + Pyruvate <=> GDP + Phosphoenolpyruvate (R00430, EC 2.7.1.40). Catalysed by pyruvate kinase: pyk.
* Guanine <=> GMP. GMP + Diphosphate <=> Guanine + 5-Phospho-alpha-D-ribose 1-diphosphate (R01229, EC 2.4.2.22, 2.4.2.8). Catalysed by hypoxanthine phosphoribosyltransferase: hpt (P8S53_08090); xanthine phosphoribosyltransferase: gpt (P8S53_08640).
* Xanthine <=> Xanthosine 5'-phosphate. Xanthosine 5'-phosphate + Diphosphate <=> Xanthine + 5-Phospho-alpha-D-ribose 1-diphosphate (R02142, EC 2.4.2.22, 2.4.2.8). Catalysed by hypoxanthine phosphoribosyltransferase: hpt; xanthine phosphoribosyltransferase: gpt.
* Xanthosine 5'-phosphate <=> Xanthosine. Xanthosine 5'-phosphate + H2O <=> Xanthosine + Orthophosphate (R02719, EC 3.1.3.5). Catalysed by 5'/3'-nucleotidase: surE.
* Xanthosine <=> Xanthine. Xanthosine + Orthophosphate <=> Xanthine + alpha-D-Ribose 1-phosphate (R02297, EC 2.4.2.1). Catalysed by purine-nucleoside phosphorylase: deoD.
* dGTP <=> dGMP. dGTP + H2O <=> dGMP + Diphosphate (R01855, EC 3.6.1.-). Catalysed by XTP/dITP diphosphohydrolase: P8S53_01750.
* dGTP <=> Deoxyguanosine. dGTP + H2O <=> Deoxyguanosine + Triphosphate (R01856, EC 3.1.5.1). Catalysed by dGTPase: P8S53_14435.
* Deoxyguanosine <=> dGMP. dGMP + H2O <=> Deoxyguanosine + Orthophosphate (R01968, EC 3.1.3.5, 3.1.3.89). Catalysed by 5'/3'-nucleotidase: surE; 5'-nucleotidase: P8S53_01675.
* Deoxyguanosine <=> Guanine. Deoxyguanosine + Orthophosphate <=> Guanine + 2-Deoxy-D-ribose 1-phosphate (R01969, EC 2.4.2.1). Catalysed by purine-nucleoside phosphorylase: deoD.
* Dihydrofolate <=> Folate. Dihydrofolate + NAD+ <=> Folate + NADH + H+ (R02235, EC 1.5.1.3). Catalysed by dihydrofolate reductase: P8S53_12975.
* Folate <=> Tetrahydrofolate. Tetrahydrofolate + 2 NAD+ <=> Folate + 2 NADH + 2 H+ (R00937, EC 1.5.1.3). Catalysed by dihydrofolate reductase: P8S53_12975.
* Folinic acid <=> 5,10-Methenyltetrahydrofolate. ATP + Folinic acid + H+ <=> ADP + Orthophosphate + 5,10-Methenyltetrahydrofolate (R02301, EC 6.3.3.2). Catalysed by 5-formyltetrahydrofolate cyclo-ligase: P8S53_08070, P8S53_18140, P8S53_18155.
* Tetrahydrofolate <=> 10-Formyltetrahydrofolate. L-Methionyl-tRNA + 10-Formyltetrahydrofolate <=> Tetrahydrofolate + N-Formylmethionyl-tRNA (R03940, EC 2.1.2.9). Catalysed by methionyl-tRNA formyltransferase: fmt (P8S53_01505).
* Tetrahydrofolate <=> 5,10-Methenyltetrahydrofolate. 5'-Phosphoribosylglycinamide + 5,10-Methenyltetrahydrofolate + H2O <=> 5'-Phosphoribosyl-N-formylglycinamide + Tetrahydrofolate (R04326, EC 2.1.2.2). Catalysed by phosphoribosylglycinamide formyltransferase 1: purN.
* Folate <=> Tetrahydrofolate. Tetrahydrofolate + 2 NADP+ <=> Folate + 2 NADPH + 2 H+ (R00940, EC 1.5.1.3). Catalysed by dihydrofolate reductase: P8S53_12975.
* Dihydrofolate <=> Folate. Dihydrofolate + NADP+ <=> Folate + NADPH + H+ (R02236, EC 1.5.1.3). Catalysed by dihydrofolate reductase: P8S53_12975.
* L-Methionine <=> Methanethiol. O-Acetyl-L-homoserine + Methanethiol <=> L-Methionine + Acetate (R00651, EC 2.5.1.49). Catalysed by O-acetylhomoserine (thiol)-lyase: P8S53_09750.
* Thiosulfate <=> Sulfite. Thiosulfate + Cyanide ion <=> Sulfite + Thiocyanate (R01931, EC 2.8.1.1). Catalysed by thiosulfate/3-mercaptopyruvate sulfurtransferase: sseA, P8S53_10995, P8S53_19230.
* AMP <=> Adenine. AMP + H2O <=> Adenine + D-Ribose 5-phosphate (R00182, EC 3.2.2.4). Catalysed by AMP nucleosidase: P8S53_04070.
* Adenosine <=> Adenine. Adenosine + Orthophosphate <=> Adenine + alpha-D-Ribose 1-phosphate (R01561, EC 2.4.2.1). Catalysed by purine-nucleoside phosphorylase: deoD; purine-nucleoside/S-methyl-5'-thioadenosine phosphorylase / adenosine deaminase: pgeF.
* ATP <=> AMP. ATP + H2O <=> AMP + Diphosphate (R00087, EC 3.6.1.9). Catalysed by nucleoside triphosphate diphosphatase: mazG.
* 3',5'-Cyclic AMP <=> AMP. 3',5'-Cyclic AMP + H2O <=> AMP (R00191, EC 3.1.4.53). Catalysed by 3',5'-cyclic-AMP phosphodiesterase: P8S53_00670, P8S53_12455.
* dATP <=> dADP. dATP + Pyruvate <=> dADP + Phosphoenolpyruvate (R01138, EC 2.7.1.40). Catalysed by pyruvate kinase: pyk.
* dADP <=> dAMP. ATP + dAMP <=> ADP + dADP (R01547, EC 2.7.4.3). Catalysed by adenylate kinase: P8S53_05970, P8S53_07275.
* dAMP <=> Deoxyadenosine. dAMP + H2O <=> Deoxyadenosine + Orthophosphate (R02088, EC 3.1.3.5, 3.1.3.89). Catalysed by 5'/3'-nucleotidase: surE; 5'-nucleotidase: P8S53_01675.
* Deoxyadenosine <=> Deoxyinosine. Deoxyadenosine + H2O <=> Deoxyinosine + Ammonia (R02556, EC 3.5.4.4). Catalysed by adenosine deaminase: P8S53_07370.
* Deoxyadenosine <=> Adenine. Deoxyadenosine + Orthophosphate <=> Adenine + 2-Deoxy-D-ribose 1-phosphate (R02557, EC 2.4.2.1). Catalysed by purine-nucleoside phosphorylase: deoD.
* Sulfite <=> Sulfate. Sulfite + Quinone + H2O <=> Sulfate + Hydroquinone (R11487, EC 1.8.5.6). Catalysed by sulfite dehydrogenase (quinone) subunit SoeA: P8S53_15570; sulfite dehydrogenase (quinone) subunit SoeB: P8S53_15565; sulfite dehydrogenase (quinone) subunit SoeC: P8S53_15560.
* L-Methionine <=> Methanethiol. L-Methionine + H2O <=> Methanethiol + Ammonia + 2-Oxobutanoate (R00654, EC 4.4.1.11). Catalysed by methionine-gamma-lyase: P8S53_15865.
* L-Methionine <=> L-Methionine S-oxide. L-Methionine + Thioredoxin disulfide + H2O <=> L-Methionine S-oxide + Thioredoxin (R02025, EC 1.8.4.14). Catalysed by L-methionine (R)-S-oxide reductase: P8S53_01655.
* Cob(I)yrinate a,c diamide <=> Adenosyl cobyrinate a,c diamide. Cob(I)yrinate a,c diamide + ATP <=> Adenosyl cobyrinate a,c diamide + Triphosphate (R05220, EC 2.5.1.17). Catalysed by cob(I)alamin adenosyltransferase: P8S53_07320; cob(I)alamin adenosyltransferase: cobO.
* Phytyl diphosphate <=> Geranylgeranyl diphosphate. Geranylgeranyl diphosphate + 3 H+ + 3 NADPH <=> Phytyl diphosphate + 3 NADP+ (R02063, EC 1.3.1.83). Catalysed by geranylgeranyl diphosphate/geranylgeranyl-bacteriochlorophyllide a reductase: P8S53_17155.
* Hypoxanthine <=> Adenine. Adenine + H2O <=> Hypoxanthine + Ammonia (R01244, EC 3.5.4.2). Catalysed by adenine deaminase: ade (P8S53_10000), P8S53_16580.
* Hypoxanthine <=> Deoxyinosine. Deoxyinosine + Orthophosphate <=> Hypoxanthine + 2-Deoxy-D-ribose 1-phosphate (R02748, EC 2.4.2.1). Catalysed by purine-nucleoside phosphorylase: deoD.
* IMP <=> Hypoxanthine. IMP + Diphosphate <=> Hypoxanthine + 5-Phospho-alpha-D-ribose 1-diphosphate (R01132, EC 2.4.2.8). Catalysed by hypoxanthine phosphoribosyltransferase: hpt.
* all-trans-Neurosporene <=> Chloroxanthin. all-trans-Neurosporene + H2O <=> Chloroxanthin (R07532, EC 4.2.1.131). Catalysed by carotenoid 1,2-hydratase: P8S53_17200.
* Chloroxanthin <=> 3,4-Dihydrospheroidene. Chloroxanthin + S-Adenosyl-L-methionine <=> 3,4-Dihydrospheroidene + S-Adenosyl-L-homocysteine (R07533, EC 2.1.1.210). Catalysed by demethylspheroidene O-methyltransferase: P8S53_17215.
* Chloroxanthin <=> Demethylspheroidene (R07534, EC 1.3.99.27). Catalysed by 1-hydroxycarotenoid 3,4-desaturase: P8S53_17205.
* Demethylspheroidene <=> Spheroidene. Demethylspheroidene + S-Adenosyl-L-methionine <=> Spheroidene + S-Adenosyl-L-homocysteine (R07535, EC 2.1.1.210). Catalysed by demethylspheroidene O-methyltransferase: P8S53_17215.
* Spheroidene <=> Hydroxyspheroidene. Spheroidene + H2O <=> Hydroxyspheroidene (R07536, EC 4.2.1.131). Catalysed by carotenoid 1,2-hydratase: P8S53_17200.
* Hydroxyspheroidene <=> Hydroxyspheroidenone. Hydroxyspheroidene + 2 Oxygen + 4 Reduced ferredoxin + 4 H+ <=> Hydroxyspheroidenone + 3 H2O + 4 Oxidized ferredoxin (R07538, EC 1.14.15.9). Catalysed by spheroidene monooxygenase: P8S53_17180.
* Spheroidene <=> Spheroidenone. Spheroidene + 2 Oxygen + 4 Reduced ferredoxin + 4 H+ <=> Spheroidenone + 3 H2O + 4 Oxidized ferredoxin (R07537, EC 1.14.15.9). Catalysed by spheroidene monooxygenase: P8S53_17180.
* Spheroidenone <=> Hydroxyspheroidenone. Spheroidenone + H2O <=> Hydroxyspheroidenone (R07539, EC 4.2.1.131). Catalysed by carotenoid 1,2-hydratase: P8S53_17200.
* Dimethylallyl diphosphate <=> tRNA containing 6-isopentenyladenosine. Dimethylallyl diphosphate + tRNA adenine <=> Diphosphate + tRNA containing 6-isopentenyladenosine (R01122, EC 2.5.1.75). Catalysed by tRNA dimethylallyltransferase: miaA (P8S53_14840).
* alpha-D-Glucose <=> D-Fructose (R00878, EC 5.3.1.5). Catalysed by xylose isomerase: xylA (P8S53_17575).
* D-Fructose <=> D-Fructose 6-phosphate. ATP + D-Fructose <=> ADP + D-Fructose 6-phosphate (R00760, EC 2.7.1.4). Catalysed by fructokinase: P8S53_10160.
* D-Fructose 1-phosphate <=> Glycerone phosphate. D-Fructose 1-phosphate <=> Glycerone phosphate + D-Glyceraldehyde (R02568, EC 4.1.2.13). Catalysed by fructose-bisphosphate aldolase, class II: fba; fructose-bisphosphate aldolase, class I: P8S53_09965.
* D-Mannose <=> D-Mannose 6-phosphate. Protein N(pi)-phospho-L-histidine + D-Mannose <=> Protein histidine + D-Mannose 6-phosphate (R02630, EC 2.7.1.191). Catalysed by mannose PTS system EIIA component: P8S53_07540.
* alpha-D-Glucose <=> beta-D-Glucose (R01602, EC 5.1.3.3). Catalysed by aldose 1-epimerase: P8S53_07795.
* beta-D-Glucose <=> beta-D-Glucose 6-phosphate. ATP + beta-D-Glucose <=> ADP + beta-D-Glucose 6-phosphate (R01600, EC 2.7.1.2). Catalysed by glucokinase: P8S53_07595.
* CTP <=> CMP. CTP + H2O <=> CMP + Diphosphate (R00515, EC 3.6.1.9, 3.6.1.-). Catalysed by nucleoside triphosphate diphosphatase: mazG; nucleoside triphosphate pyrophosphatase: P8S53_01700, P8S53_06200.
* CMP <=> Cytidine. CMP + H2O <=> Cytidine + Orthophosphate (R00511, EC 3.1.3.5). Catalysed by 5'/3'-nucleotidase: surE.
* Cytidine <=> Uridine. Cytidine + H2O <=> Uridine + Ammonia (R01878, EC 3.5.4.5). Catalysed by cytidine deaminase: P8S53_07360.
* CDP <=> CMP. ATP + CMP <=> ADP + CDP (R00512, EC 2.7.4.25). Catalysed by CMP/dCMP kinase: P8S53_11105.
* dCTP <=> dUTP. dCTP + H2O <=> dUTP + Ammonia (R02325, EC 3.5.4.13). Catalysed by dCTP deaminase: P8S53_11955.
* dUDP <=> dUMP. ATP + dUMP <=> ADP + dUDP (R02098, EC 2.7.4.9). Catalysed by dTMP kinase: tmk.
* 5-Aminopentanoate <=> D-Proline (R02825, EC 1.4.1.12). Catalysed by 2,4-diaminopentanoate dehydrogenase: P8S53_16565.
* D-Lysine <=> 6-Amino-2-oxohexanoate. D-Lysine + 2-Oxo acid <=> 6-Amino-2-oxohexanoate + D-Amino acid (R02851, EC 2.6.1.21). Catalysed by D-alanine transaminase: P8S53_01330.
* (2R,5S)-2,5-Diaminohexanoate <=> 2-Amino-5-oxohexanoate. (2R,5S)-2,5-Diaminohexanoate + H2O + NAD+ <=> 2-Amino-5-oxohexanoate + Ammonia + NADH + H+ (R04687, EC 1.4.1.12). Catalysed by 2,4-diaminopentanoate dehydrogenase: P8S53_16565.
* (2R,5S)-2,5-Diaminohexanoate <=> 2-Amino-5-oxohexanoate. (2R,5S)-2,5-Diaminohexanoate + H2O + NADP+ <=> 2-Amino-5-oxohexanoate + Ammonia + NADPH + H+ (R04688, EC 1.4.1.12). Catalysed by 2,4-diaminopentanoate dehydrogenase: P8S53_16565.
* L-Serine <=> Dehydroalanine. L-Serine <=> Dehydroalanine + H2O (R00590, EC 4.3.1.17). Catalysed by L-serine dehydratase: P8S53_12800.
* L-Serine <=> 5,10-Methylenetetrahydromethanopterin. L-Serine + 5,6,7,8-Tetrahydromethanopterin <=> 5,10-Methylenetetrahydromethanopterin + Glycine + H2O (R09099, EC 2.1.2.1). Catalysed by glycine hydroxymethyltransferase: glyA.
* D-Glycerate <=> 2-Hydroxy-3-oxopropanoate. D-Glycerate + NAD+ <=> 2-Hydroxy-3-oxopropanoate + NADH + H+ (R01745, EC 1.1.1.60). Catalysed by 2-hydroxy-3-oxopropionate reductase: P8S53_00635, P8S53_16860.
* D-Glycerate <=> 2-Hydroxy-3-oxopropanoate. D-Glycerate + NADP+ <=> 2-Hydroxy-3-oxopropanoate + NADPH + H+ (R01747, EC 1.1.1.60). Catalysed by 2-hydroxy-3-oxopropionate reductase: P8S53_00635, P8S53_16860.
* Chitobiose <=> N-Acetyl-D-glucosamine. Chitobiose + H2O <=> 2 N-Acetyl-D-glucosamine (R00022, EC 3.2.1.52). Catalysed by beta-N-acetylhexosaminidase: nagZ (P8S53_08200).
* Uroporphyrinogen I <=> Coproporphyrinogen I. Uroporphyrinogen I <=> Coproporphyrinogen I + 4 CO2 (R04972, EC 4.1.1.37). Catalysed by uroporphyrinogen decarboxylase: hemE.
* Protoporphyrin <=> Magnesium protoporphyrin. ATP + Protoporphyrin + Magnesium cation + H2O <=> ADP + Orthophosphate + Magnesium protoporphyrin + 2 H+ (R03877, EC 6.6.1.1). Catalysed by magnesium chelatase subunit H: P8S53_17105; magnesium chelatase subunit I: bchI (P8S53_17185).
* Magnesium protoporphyrin <=> Magnesium protoporphyrin monomethyl ester. S-Adenosyl-L-methionine + Magnesium protoporphyrin <=> S-Adenosyl-L-homocysteine + Magnesium protoporphyrin monomethyl ester (R04237, EC 2.1.1.11). Catalysed by magnesium-protoporphyrin O-methyltransferase: bchM (P8S53_17095).
* Links NADPH + Magnesium protoporphyrin monomethyl ester and NADP+ + Divinylprotochlorophyllide. Magnesium protoporphyrin monomethyl ester + 3 NADPH + 3 H+ + 3 Oxygen <=> Divinylprotochlorophyllide + 3 NADP+ + 5 H2O (R10068, EC 1.14.13.81). Catalysed by magnesium-protoporphyrin IX monomethyl ester (oxidative) cyclase: acsF (P8S53_17065).
* Divinylprotochlorophyllide <=> Protochlorophyllide. Divinylprotochlorophyllide + 2 H+ <=> Protochlorophyllide (R06271). Catalysed by divinyl protochlorophyllide a 8-vinyl-reductase: bchJ (P8S53_17140).
* Chlorophyllide <=> Chlorophyll a. Chlorophyllide + Phytyl diphosphate <=> Chlorophyll a + Diphosphate (R06284, EC 2.5.1.62). Catalysed by chlorophyll/bacteriochlorophyll a synthase: chlG (P8S53_17145).
* Protochlorophyllide <=> Chlorophyllide. Chlorophyllide + Oxidized ferredoxin + 2 ADP + 2 Orthophosphate <=> Protochlorophyllide + Reduced ferredoxin + 2 ATP + 2 H2O (R06282, EC 1.3.7.7). Catalysed by light-independent protochlorophyllide reductase subunit L: bchL (P8S53_17100); light-independent protochlorophyllide reductase subunit N: P8S53_17115; light-independent protochlorophyllide reductase subunit B: bchB (P8S53_17110).
* Heme <=> Heme O. Heme + H2O + trans,trans-Farnesyl diphosphate <=> Heme O + Diphosphate (R07411, EC 2.5.1.141). Catalysed by heme o synthase: cyoE (P8S53_01230).
* Heme O <=> Heme A. Heme O + H2O + 2 Acceptor <=> Heme A + 2 Reduced acceptor (R07412, EC 1.17.99.9). Catalysed by heme a synthase: P8S53_02090.
* Hydroxyproline <=> L-1-Pyrroline-3-hydroxy-5-carboxylate. Hydroxyproline + NAD+ <=> L-1-Pyrroline-3-hydroxy-5-carboxylate + NADH + H+ (R03291, EC 1.5.1.2). Catalysed by pyrroline-5-carboxylate reductase: proC.
* Hydroxyproline <=> L-1-Pyrroline-3-hydroxy-5-carboxylate. Hydroxyproline + NADP+ <=> L-1-Pyrroline-3-hydroxy-5-carboxylate + NADPH + H+ (R03293, EC 1.5.1.2). Catalysed by pyrroline-5-carboxylate reductase: proC.
* alpha-D-Ribose 1-phosphate <=> D-Ribose 5-phosphate (R01057, EC 5.4.2.2, 5.4.2.7). Catalysed by phosphoglucomutase: P8S53_13200; phosphopentomutase: P8S53_07365.
* UMP <=> UTP. UTP + H2O <=> UMP + Diphosphate (R00662, EC 3.6.1.9, 3.6.1.-). Catalysed by nucleoside triphosphate diphosphatase: mazG; nucleoside triphosphate pyrophosphatase: P8S53_01700, P8S53_06200.
* UMP <=> Uridine. UMP + H2O <=> Uridine + Orthophosphate (R00963, EC 3.1.3.5). Catalysed by 5'/3'-nucleotidase: surE.
* UMP <=> Uracil. UMP + Diphosphate <=> Uracil + 5-Phospho-alpha-D-ribose 1-diphosphate (R00966, EC 2.4.2.9). Catalysed by uracil phosphoribosyltransferase: upp (P8S53_07375).
* Thiamin diphosphate <=> Thiamin monophosphate. Thiamin diphosphate + H2O <=> Thiamin monophosphate + Orthophosphate (R00615, EC 3.6.1.-). Catalysed by ribosome biogenesis GTPase / thiamine phosphate phosphatase: rsgA.
* Thiamin diphosphate <=> Thiamin triphosphate. Thiamin diphosphate + ADP <=> Thiamin triphosphate + AMP (R11319, EC 2.7.4.3). Catalysed by adenylate kinase: P8S53_05970, P8S53_07275.
* Inositol 1-phosphate <=> myo-Inositol. Inositol 1-phosphate + H2O <=> myo-Inositol + Orthophosphate (R01185, EC 3.1.3.25). Catalysed by myo-inositol-1(or 4)-monophosphatase: P8S53_04655, P8S53_12090, P8S53_15695.
* myo-Inositol <=> 2,4,6/3,5-Pentahydroxycyclohexanone. myo-Inositol + NAD+ <=> 2,4,6/3,5-Pentahydroxycyclohexanone + NADH + H+ (R01183, EC 1.1.1.18). Catalysed by myo-inositol 2-dehydrogenase / D-chiro-inositol 1-dehydrogenase: P8S53_19540.
* Links Menaquinol and Menaquinone. 2 Menaquinol + Oxygen + n H+ <=> 2 Menaquinone + 2 H2O + n H+ (R09492, EC 7.1.1.5). Catalysed by cytochrome aa3-600 menaquinol oxidase subunit II: coxB (P8S53_14175), P8S53_18865.
* 3,4-Dihydroxybenzoate <=> 4-Carboxy-2-hydroxymuconate semialdehyde. 3,4-Dihydroxybenzoate + Oxygen <=> 4-Carboxy-2-hydroxymuconate semialdehyde (R01632, EC 1.13.11.8). Catalysed by protocatechuate 4,5-dioxygenase, alpha chain: P8S53_03170; protocatechuate 4,5-dioxygenase, beta chain: P8S53_03165.
* 4-Hydroxybenzoate <=> 3,4-Dihydroxybenzoate. 4-Hydroxybenzoate + Oxygen + NADPH + H+ <=> 3,4-Dihydroxybenzoate + NADP+ + H2O (R01298, EC 1.14.13.2). Catalysed by p-hydroxybenzoate 3-monooxygenase: pobA (P8S53_04165).
* 2-Polyprenyl-6-methoxyphenol <=> 2-Polyprenyl-6-methoxy-1,4-benzoquinone. 2-Polyprenyl-6-methoxyphenol + Oxygen <=> 2-Polyprenyl-6-methoxy-1,4-benzoquinone + H2O (R08773, EC 1.14.13.-). Catalysed by 2-octaprenyl-6-methoxyphenol hydroxylase: P8S53_01800, P8S53_08690.
* 2-Polyprenyl-6-methoxy-1,4-benzoquinone <=> 2-Polyprenyl-3-methyl-6-methoxy-1,4-benzoquinone. 2-Polyprenyl-6-methoxy-1,4-benzoquinone + S-Adenosyl-L-methionine <=> 2-Polyprenyl-3-methyl-6-methoxy-1,4-benzoquinone + S-Adenosyl-L-homocysteine (R08774). Catalysed by demethylmenaquinone methyltransferase / 2-methoxy-6-polyprenyl-1,4-benzoquinol methylase: ubiE.
* Links Ubiquinol and Ubiquinone. 2 Ubiquinol + Oxygen + 4 H+ <=> 2 Ubiquinone + 2 H2O + 4 H+ (R11325, EC 7.1.1.7). Catalysed by cytochrome bd ubiquinol oxidase subunit II: cydB (P8S53_05705).
* meso-2,6-Diaminoheptanedioate <=> UDP-N-acetylmuramoyl-L-alanyl-gamma-D-glutamyl-meso-2,6-diaminopimelate. ATP + UDP-N-acetylmuramoyl-L-alanyl-D-glutamate + meso-2,6-Diaminoheptanedioate <=> ADP + Orthophosphate + UDP-N-acetylmuramoyl-L-alanyl-gamma-D-glutamyl-meso-2,6-diaminopimelate (R02788, EC 6.3.2.13). Catalysed by UDP-N-acetylmuramoyl-L-alanyl-D-glutamate--2,6-diaminopimelate ligase: P8S53_07235.
* UDP-N-acetylmuramoyl-L-alanyl-gamma-D-glutamyl-meso-2,6-diaminopimelate <=> UDP-N-acetylmuramoyl-L-alanyl-D-glutamyl-6-carboxy-L-lysyl-D-alanyl-D-alanine. ATP + UDP-N-acetylmuramoyl-L-alanyl-gamma-D-glutamyl-meso-2,6-diaminopimelate + D-Alanyl-D-alanine <=> ADP + Orthophosphate + UDP-N-acetylmuramoyl-L-alanyl-D-glutamyl-6-carboxy-L-lysyl-D-alanyl-D-alanine (R04617, EC 6.3.2.10). Catalysed by UDP-N-acetylmuramoyl-tripeptide--D-alanyl-D-alanine ligase: murF (P8S53_07240).
* UDP-N-acetylmuramoyl-L-alanyl-D-glutamyl-6-carboxy-L-lysyl-D-alanyl-D-alanine <=> Undecaprenyl-diphospho-N-acetylmuramoyl-L-alanyl-D-glutamyl-meso-2,6-diaminopimeloyl-D-alanyl-D-alanine. UDP-N-acetylmuramoyl-L-alanyl-D-glutamyl-6-carboxy-L-lysyl-D-alanyl-D-alanine + di-trans,poly-cis-Undecaprenyl phosphate <=> UMP + Undecaprenyl-diphospho-N-acetylmuramoyl-L-alanyl-D-glutamyl-meso-2,6-diaminopimeloyl-D-alanyl-D-alanine (R05630, EC 2.7.8.13). Catalysed by phospho-N-acetylmuramoyl-pentapeptide-transferase: mraY (P8S53_07245).
* Undecaprenyl-diphospho-N-acetylmuramoyl-L-alanyl-D-glutamyl-meso-2,6-diaminopimeloyl-D-alanyl-D-alanine <=> Undecaprenyl-diphospho-N-acetylmuramoyl-(N-acetylglucosamine)-L-alanyl-D-glutamyl-meso-2,6-diaminopimeloyl-D-alanyl-D-alanine. Undecaprenyl-diphospho-N-acetylmuramoyl-L-alanyl-D-glutamyl-meso-2,6-diaminopimeloyl-D-alanyl-D-alanine + UDP-N-acetyl-alpha-D-glucosamine <=> Undecaprenyl-diphospho-N-acetylmuramoyl-(N-acetylglucosamine)-L-alanyl-D-glutamyl-meso-2,6-diaminopimeloyl-D-alanyl-D-alanine + UDP (R05032, EC 2.4.1.227). Catalysed by UDP-N-acetylglucosamine--N-acetylmuramyl-(pentapeptide) pyrophosphoryl-undecaprenol N-acetylglucosamine transferase: P8S53_00145.
* UDP-glucose <=> D-Glucose 1-phosphate. UDP-glucose + H2O <=> UMP + D-Glucose 1-phosphate (R00287, EC 3.6.1.9). Catalysed by nucleoside triphosphate diphosphatase: mazG.
* Sucrose <=> D-Glucose + D-Fructose. Sucrose + H2O <=> D-Fructose + D-Glucose (R00801, EC 3.2.1.20). Catalysed by alpha-glucosidase: P8S53_07620, P8S53_17650.
* UDP-glucose <=> Cellulose. UDP-glucose + Cellulose <=> UDP + Cellulose (R02889, EC 2.4.1.12). Catalysed by cellulose synthase (UDP-forming): bcsA (P8S53_00125), bcsA (P8S53_12960).
* Cellobiose <=> D-Glucose. Cellobiose + H2O <=> 2 D-Glucose (R00306, EC 3.2.1.21). Catalysed by beta-glucosidase: P8S53_15870.
* Cellodextrin <=> Cellobiose. Cellodextrin + (n-2) H2O <=> (n-2) D-Glucose + Cellobiose (R02887, EC 3.2.1.21). Catalysed by beta-glucosidase: P8S53_15870.
* beta-D-Glucoside <=> D-Glucose. beta-D-Glucoside + H2O <=> D-Glucose + ROH (R03527, EC 3.2.1.21). Catalysed by beta-glucosidase: P8S53_15870.
* D-Glucuronolactone <=> D-Glucarate. D-Glucuronolactone + NAD+ + 2 H2O <=> D-Glucarate + NADH + H+ (R02957, EC 1.2.1.3). Catalysed by aldehyde dehydrogenase (NAD+): P8S53_03070, P8S53_14030, P8S53_19115.
* 2-Dehydro-3-deoxy-L-arabinonate <=> 2,5-Dioxopentanoate. 2-Dehydro-3-deoxy-L-arabinonate <=> 2,5-Dioxopentanoate + H2O (R02278, EC 4.2.1.43). Catalysed by 2-keto-3-deoxy-L-arabinonate dehydratase: P8S53_17450.
* 3-Dehydro-L-gulonate <=> 3-Dehydro-L-gulonate 6-phosphate. 3-Dehydro-L-gulonate + ATP <=> 3-Dehydro-L-gulonate 6-phosphate + ADP (R07127, EC 2.7.1.53). Catalysed by L-xylulokinase: P8S53_16390.
* L-Xylulose <=> L-Xylulose 5-phosphate. ATP + L-Xylulose <=> ADP + L-Xylulose 5-phosphate (R01901, EC 2.7.1.53). Catalysed by L-xylulokinase: P8S53_16390.
* L-Arabinonate <=> 2-Dehydro-3-deoxy-L-arabinonate. L-Arabinonate <=> 2-Dehydro-3-deoxy-L-arabinonate + H2O (R02522, EC 4.2.1.25). Catalysed by L-arabonate dehydrase: araD (P8S53_17460).
* O-Succinyl-L-homoserine <=> L-Homocysteine. O-Succinyl-L-homoserine + Hydrogen sulfide <=> L-Homocysteine + Succinate (R01288, EC 2.5.1.-). Catalysed by O-succinylhomoserine sulfhydrylase: metZ (P8S53_12070).
* Indole-3-acetaldehyde <=> Indole-3-acetate. Indole-3-acetaldehyde + NAD+ + H2O <=> Indole-3-acetate + NADH + H+ (R02678, EC 1.2.1.3). Catalysed by aldehyde dehydrogenase (NAD+): P8S53_03070, P8S53_14030, P8S53_19115.
* (Indol-3-yl)acetamide <=> Indole-3-acetate. (Indol-3-yl)acetamide + H2O <=> Indole-3-acetate + Ammonia (R03096, EC 3.5.1.4). Catalysed by amidase: P8S53_15835.
* L-Formylkynurenine <=> Formylanthranilate. L-Formylkynurenine + H2O <=> Formylanthranilate + L-Alanine (R03936, EC 3.7.1.3). Catalysed by kynureninase: kynU.
* Anthranilate <=> L-Kynurenine. L-Kynurenine + H2O <=> Anthranilate + L-Alanine (R00987, EC 3.7.1.3). Catalysed by kynureninase: kynU.
* 3-Hydroxyanthranilate <=> Cinnavalininate. 2 3-Hydroxyanthranilate + 4 Oxygen <=> Cinnavalininate + 2 Superoxide + 2 Hydrogen peroxide + 2 H+ (R02670, EC 1.11.1.21, 1.11.1.6). Catalysed by catalase: P8S53_18745; catalase-peroxidase: katG.
* Nicotinate D-ribonucleotide <=> Nicotinate. Nicotinate D-ribonucleotide + Diphosphate + ADP + Orthophosphate <=> Nicotinate + 5-Phospho-alpha-D-ribose 1-diphosphate + ATP + H2O + H+ (R01724, EC 6.3.4.21). Catalysed by nicotinate phosphoribosyltransferase: pncB (P8S53_01615).
* Nicotinate <=> Nicotinamide. Nicotinamide + H2O <=> Nicotinate + Ammonia (R01268, EC 3.5.1.19). Catalysed by nicotinamidase/pyrazinamidase: pncA (P8S53_01610).
